(R)-cysteate degradation in an organism or community that the file does not name
Subsystem of B_fragilis_NCTC9343 (cumbof/muODE), a genome-scale metabolic model of an organism or community that the file does not name. It holds 7 reactions and 3 genes.

- 2-Oxoglutarate + L-Aspartate <=> Oxaloacetate + L-Glutamate in the cytosol. L-Aspartate:2-oxoglutarate aminotransferase (EC 2.6.1.1, 2.6.1.57, 2.6.1.27), encoded by NC_003228_3_1364 or NC_003228_3_3791 or NC_003228_3_518.
- 2-Oxoglutarate + L-Phenylalanine <=> L-Glutamate + Phenylpyruvate in the cytosol. L-Phenylalanine:2-oxoglutarate aminotransferase (EC 2.6.1.1, 2.6.1.57, 2.6.1.27), encoded by NC_003228_3_1364 or NC_003228_3_3791 or NC_003228_3_518.
- 2-Oxoglutarate + L-Tyrosine <=> L-Glutamate + p-hydroxyphenylpyruvate in the cytosol. L-Tyrosine:2-oxoglutarate aminotransferase (EC 2.6.1.1, 2.6.1.57, 2.6.1.27), encoded by NC_003228_3_1364 or NC_003228_3_3791 or NC_003228_3_518.
- 2-Oxoglutarate + L-Cysteine <=> L-Glutamate + Mercaptopyruvate in the cytosol. L-Cysteine:2-oxoglutarate aminotransferase (EC 2.6.1.1, 2.6.1.57, 2.6.1.27), encoded by NC_003228_3_1364 or NC_003228_3_3791 or NC_003228_3_518.
- 2-Oxoglutarate + L-Cysteate <=> L-Glutamate + 3-Sulfopyruvate in the cytosol. L-Cysteate:2-oxoglutarate aminotransferase (EC 2.6.1.1, 2.6.1.57, 2.6.1.27), encoded by NC_003228_3_1364 or NC_003228_3_3791 or NC_003228_3_518.
- 2-Oxoglutarate + 3-Sulfinoalanine <=> L-Glutamate + 3-Sulfinopyruvate in the cytosol. 3-Sulfino-L-alanine:2-oxoglutarate aminotransferase (EC 2.6.1.1, 2.6.1.57, 2.6.1.27), encoded by NC_003228_3_1364 or NC_003228_3_3791 or NC_003228_3_518.
- 2-Oxoglutarate + (2S,4R)-2-amino-4-hydroxypentanedioate <=> L-Glutamate + (2R)-2-hydroxy-4-oxopentanedioate in the cytosol. L-erythro-4-Hydroxyglutamate:2-oxoglutarate aminotransferase (EC 2.6.1.1, 2.6.1.57, 2.6.1.27), encoded by NC_003228_3_1364 or NC_003228_3_3791 or NC_003228_3_518.

Genes: NC_003228_3_1364, NC_003228_3_3791, NC_003228_3_518